54007.0 (lanl/friendlyNets): Phenylalanine metabolism
Organism: Anaerococcus octavius
3 reactions and 3 genes.
The model file names no subsystems; reactions are grouped by the subsystem or pathway that their identifiers have in BiGG, VMH, KEGG or MetaCyc, so a group may be only a fragment of its pathway.

1. L-phenylalanine carboxy-lyase (phenylethylamine-forming), EC 4.1.1.28, 4.1.1.53
   L-Phenylalanine + H+ -> Phenethylamine + CO2  (cytosol)
   Genes: WP_101540441.1

2. (S)-3-hydroxyacyl-CoA:NAD+ oxidoreductase, EC 1.1.1.157, 1.1.1.35
   (3S)-3-Hydroxyadipyl-CoA + NAD + 4 H+ <-> 3-Oxoadipyl-CoA + NADH  (cytosol)
   Genes: WP_101540515.1

3. L-Phenylalanine:2-oxoglutarate aminotransferase, EC 2.6.1.1, 2.6.1.5, 2.6.1.57
   2-Oxoglutarate + L-Phenylalanine <-> Phenylpyruvate + L-Glutamate  (cytosol)
   Genes: WP_101540896.1 or WP_101540896.1

Genes: WP_101540441.1, WP_101540515.1, WP_101540896.1